# Cardiolipin Biosynthesis CL(18:1(9Z)/18:1(9Z)/18:2(9Z,12Z)/22:5(4Z,7Z,10Z,13Z,16Z)) (SMP0094524, PW095545)

Organism: Rattus norvegicus
Category: Metabolic

## Summary
Cardiolipin (CL) is an important component of the inner mitochondrial membrane where it constitutes about 20% of the total lipid composition. It is essential for the optimal function of numerous enzymes that are involved in mitochondrial energy metabolism (Wikipedia). Cardiolipin biosynthesis occurs mainly in the mitochondria, but there also exists an alternative synthesis route for CDP-diacylglycerol that takes place in the endoplasmic reticulum. This second route may supplement this pathway. All membrane-localized enzymes are coloured dark green in the image. First, dihydroxyacetone phosphate (or glycerone phosphate) from glycolysis is used by the cytosolic enzyme glycerol-3-phosphate dehydrogenase [NAD(+)] to synthesize sn-glycerol 3-phosphate. Second, the mitochondrial outer membrane enzyme glycerol-3-phosphate acyltransferase esterifies an acyl-group to the sn-1 position of sn-glycerol 3-phosphate to form 1-acyl-sn-glycerol 3-phosphate (lysophosphatidic acid or LPA). Third, the enzyme 1-acyl-sn-glycerol-3-phosphate acyltransferase converts LPA into phosphatidic acid (PA or 1,2-diacyl-sn-glycerol 3-phosphate) by esterifying an acyl-group to the sn-2 position of the glycerol backbone. PA is then transferred to the inner mitochondrial membrane to continue cardiolipin synthesis. Fourth, magnesium-dependent phosphatidate cytidylyltransferase catalyzes the conversion of PA into CDP-diacylglycerol. Fifth, CDP-diacylglycerol--glycerol-3-phosphate 3-phosphatidyltransferase synthesizes phosphatidylglycerophosphate (PGP). Sixth, phosphatidylglycerophosphatase and protein-tyrosine phosphatase dephosphorylates PGP to form phosphatidylglycerol (PG). Last, cardiolipin synthase catalyzes the synthesis of cardiolipin by transferring a phosphatidyl group from a second CDP-diacylglycerol to PG. It requires a divalent metal cation cofactor.

## Reactions
1. NADH + Dihydroxyacetone phosphate + Hydrogen Ion => NAD + Glycerol 3-phosphate; enzyme: Glycerol-3-phosphate dehydrogenase [NAD(+)], cytoplasmic (Gpd1l)
2. Oleoyl-CoA + Glycerol 3-phosphate => Coenzyme A + LPA(18:1(9Z)/0:0); enzyme: Glycerol-3-phosphate acyltransferase 2, mitochondrial (Gpat2)
3. LPA(18:1(9Z)/0:0) + Oleoyl-CoA => Coenzyme A + PA(18:1(9Z)/18:1(9Z)); enzyme: 1-acylglycerol-3-phosphate O-acyltransferase 1
4. Transport: PA(18:1(9Z)/18:1(9Z)) [Mitochondrial Outer Membrane] => PA(18:1(9Z)/18:1(9Z)) [Mitochondrial Inner Membrane]
5. Cytidine triphosphate + PA(18:1(9Z)/18:1(9Z)) => CDP-DG(18:1(9Z)/18:1(9Z)) + Pyrophosphate; enzyme: Phosphatidate cytidylyltransferase (Cds2); EC 2.7.7.41
6. CDP-DG(18:1(9Z)/18:1(9Z)) + Glycerol 3-phosphate => Cytidine monophosphate + PGP(18:1(9Z)/18:1(9Z)); enzyme: CDP-diacylglycerol--glycerol-3-phosphate 3-phosphatidyltransferase (Pgs1); EC 2.7.8.5
7. Water + PGP(18:1(9Z)/18:1(9Z)) => PG(18:1(9Z)/18:1(9Z)) + Phosphate; enzyme: Phosphatidylglycerophosphatase and protein-tyrosine phosphatase 1 (Ptpmt1)
8. PG(18:1(9Z)/18:1(9Z)) + CDP-DG(18:2(9Z,12Z)/22:5(4Z,7Z,10Z,13Z,16Z)) => Cytidine monophosphate + CL(18:1(9Z)/18:1(9Z)/18:2(9Z,12Z)/22:5(4Z,7Z,10Z,13Z,16Z)); enzyme: Cardiolipin synthase (CMP-forming) (Crls1)

## Linked pathways
Glycolysis via Dihydroxyacetone phosphate

## Proteins
Phosphatidate cytidylyltransferase (Cds2, G3V8W2); Phosphatidylglycerophosphatase and protein-tyrosine phosphatase 1 (Ptpmt1, G3V7B6); CDP-diacylglycerol--glycerol-3-phosphate 3-phosphatidyltransferase (Pgs1, D4A5W8); Cardiolipin synthase (CMP-forming) (Crls1, Q5U2V5); Glycerol-3-phosphate dehydrogenase [NAD(+)] (Gpd1l, D3ZAP9); Glycerol-3-phosphate acyltransferase 2, mitochondrial (Gpat2, D3ZI76); 1-acylglycerol-3-phosphate O-acyltransferase 1

## Metabolites
CDP-DG(18:1(9Z)/18:1(9Z)); CDP-DG(18:2(9Z,12Z)/22:5(4Z,7Z,10Z,13Z,16Z)); CL(18:1(9Z)/18:1(9Z)/18:2(9Z,12Z)/22:5(4Z,7Z,10Z,13Z,16Z)); Coenzyme A; Cytidine monophosphate; Cytidine triphosphate; Dihydroxyacetone phosphate; Glycerol 3-phosphate; Hydrogen Ion; LPA(18:1(9Z)/0:0); NAD; NADH; Oleoyl-CoA; PA(18:1(9Z)/18:1(9Z)); PG(18:1(9Z)/18:1(9Z)); PGP(18:1(9Z)/18:1(9Z)); Phosphate; Pyrophosphate; Water